Valine, leucine and isoleucine degradation in Pseudomonas putida KT2440
Subsystem of RA6 (SystemsBioinformatics/pub-data), a genome-scale metabolic model of Pseudomonas putida KT2440. It holds 32 reactions and 56 genes.

reaction | equation | compartment | EC | gene rule | PMID
2-Methyl-3-oxopropanoate:NAD+ oxidoreductase (CoA-propanoylating) | NAD+ + CoA + 2-Methyl-3-oxopropanoate <-> NADH + CO2 + H+ + Propanoyl-CoA | system | 1.2.1.27 | PP_4667 or PP_0597 | -
acetyl-CoA:propanoyl-CoA 2-C-acetyltransferase; | Acetyl-CoA + Propanoyl-CoA <-> CoA + 2-Methylacetoacetyl-CoA | system | 2.3.1.9, 2.3.1.16 | PP_3754 or PP_2137 or PP_2051 or PP_3355 or PP_0582 | -
(2S,3S)-3-hydroxy-2-methylbutanoyl-CoA:NAD+ oxidoreductase | NAD+ + (2S,3S)-3-Hydroxy-2-methylbutanoyl-CoA <-> NADH + H+ + 2-Methylacetoacetyl-CoA | system | 1.1.1.35, 1.1.1.178 | PP_2136 | -
propanoyl-CoA:carbon-dioxide ligase (ADP-forming) | ATP + Propanoyl-CoA + HCO3- <-> ADP + Orthophosphate + (S)-Methylmalonyl-CoA | system | 6.4.1.3 | PP_4067 or PP_0558 or PP_5347 | -
L-leucine:NAD+ oxidoreductase (deaminating) | H2O + NAD+ + L-Leucine <-> NADH + Ammonia + H+ + 4-Methyl-2-oxopentanoate | system | 1.4.1.9 | PP_4617 | -
L-Leucine:2-oxoglutarate aminotransferase | 2-Oxoglutarate + L-Leucine <-> L-Glutamate + 4-Methyl-2-oxopentanoate | system | 2.6.1.6, 2.6.1.42, 2.6.1.67 | PP_3511 | -
L-Valine:2-oxoglutarate aminotransferase | 2-Oxoglutarate + L-Valine <-> L-Glutamate + 3-Methyl-2-oxobutanoic acid | system | 2.6.1.6, 2.6.1.42 | PP_3511 | -
L-Isoleucine:2-oxoglutarate aminotransferase | 2-Oxoglutarate + L-Isoleucine <-> L-Glutamate + (S)-3-Methyl-2-oxopentanoic acid | system | 2.6.1.42 | PP_3511 | -
L-3-amino-isobutanoate:2-oxoglutarate aminotransferase | 2-Oxoglutarate + L-3-Aminoisobutanoate <-> L-Glutamate + (S)-Methylmalonate semialdehyde | system | 2.6.1.22 | PP_0214 or PP_4108 or PP_4154 | -
(S)-Methylmalonate semialdehyde:NAD+ oxidoreductase | H2O + NAD+ + (S)-Methylmalonate semialdehyde -> NADH + H+ + Methylmalonate | system | 1.2.1.3 | PP_2487 or PP_3646 or PP_1948 or PP_5372 or PP_2694 or PP_5120 or PP_5258 | -
methylmalonate:CoA ligase (AMP-forming) | ATP + CoA + Methylmalonate -> Diphosphate + AMP + (R)-Methylmalonyl-CoA | system | 6.2.1.- | PP_4243 or PP_2038 or PP_4549 or PP_4550 | -
L-Alanine:3-oxopropanoate aminotransferase | L-Alanine + (S)-Methylmalonate semialdehyde <-> Pyruvate + L-3-Aminoisobutanoate | system | 2.6.1.18 | PP_0596 | -
3-Hydroxy-2-methylpropanoate:NAD+ oxidoreductase | NAD+ + (S)-3-Hydroxyisobutyrate <-> NADH + H+ + (S)-Methylmalonate semialdehyde | system | 1.1.1.31, 1.1.1.35 | PP_4666 or PP_1143 or PP_2136 | -
rxn07434 | Thiamin diphosphate + (S)-3-Methyl-2-oxopentanoic acid -> CO2 + 2-Methyl-1-hydroxybutyl-ThPP | system | 1.2.4.4 | PP_0555 or PP_4401 or PP_0554 or PP_4402 | -
rxn07435 | Enzyme N6-(lipoyl)lysine + 2-Methyl-1-hydroxybutyl-ThPP -> Thiamin diphosphate + [Dihydrolipoyllysine-residue (2-methylpropanoyl)transferase] S-(2-methylbutanoyl)dihydrolipoyllysine | system | 1.2.4.4 | PP_0555 or PP_4401 or PP_0554 or PP_4402 | -
rxn07430 | Thiamin diphosphate + 3-Methyl-2-oxobutanoic acid -> CO2 + 2-Methyl-1-hydroxypropyl-ThPP | system | 1.2.4.4 | PP_0555 or PP_4401 or PP_0554 or PP_4402 | -
rxn07431 | Enzyme N6-(lipoyl)lysine + 2-Methyl-1-hydroxypropyl-ThPP -> Thiamin diphosphate + [Dihydrolipoyllysine-residue (2-methylpropanoyl)transferase] S-(2-methylpropanoyl)dihydrolipoyllysine | system | 1.2.4.4 | PP_0555 or PP_4401 or PP_0554 or PP_4402 | -
rxn07432 | Thiamin diphosphate + 4-Methyl-2-oxopentanoate -> CO2 + 3-Methyl-1-hydroxybutyl-ThPP | system | 1.2.4.4 | PP_0555 or PP_4401 or PP_0554 or PP_4402 | -
rxn07433 | Enzyme N6-(lipoyl)lysine + 3-Methyl-1-hydroxybutyl-ThPP -> Thiamin diphosphate + [Dihydrolipoyllysine-residue (2-methylpropanoyl)transferase] S-(3-methylbutanoyl)dihydrolipoyllysine | system | 1.2.4.4 | PP_0555 or PP_4401 or PP_0554 or PP_4402 | -
3-methylbutanoyl-CoA:enzyme N6-(dihydrolipoyl)lysine S-(3-methylbutanoyl)transferase | 3-Methylbutanoyl-CoA + Enzyme N6-(dihydrolipoyl)lysine <-> CoA + [Dihydrolipoyllysine-residue (2-methylpropanoyl)transferase] S-(3-methylbutanoyl)dihydrolipoyllysine | system | 2.3.1.168 | PP_0338 or PP_4403 | -
2-methylpropanoyl-CoA:enzyme N6-(dihydrolipoyl)lysine S-(2-methylpropanoyl)transferase | 2-Methylpropanoyl-CoA + Enzyme N6-(dihydrolipoyl)lysine <-> CoA + [Dihydrolipoyllysine-residue (2-methylpropanoyl)transferase] S-(2-methylpropanoyl)dihydrolipoyllysine | system | 2.3.1.168 | PP_0338 or PP_4403 | -
(S)-2-methylbutanoyl-CoA:enzyme N6-(dihydrolipoyl)lysine S-(2-methylbutanoyl)transferase | Enzyme N6-(dihydrolipoyl)lysine + (S)-2-Methylbutanoyl-CoA <-> CoA + [Dihydrolipoyllysine-residue (2-methylpropanoyl)transferase] S-(2-methylbutanoyl)dihydrolipoyllysine | system | 2.3.1.168 | PP_0338 or PP_4403 | -
L-valine:NAD+ oxidoreductase(deaminating) | H2O + NAD+ + L-Valine <-> NADH + Ammonia + H+ + 3-Methyl-2-oxobutanoic acid | system | 1.4.1.9, 1.4.1.23 | PP_4617 | -
Acetoacetate:CoA ligase (AMP-forming) | ATP + CoA + Acetoacetate -> Diphosphate + AMP + Acetoacetyl-CoA | system | 6.2.1.16 | PP_3071 | -
(S)-3-Hydroxy-3-methylglutaryl-CoA hydro-lyase (trans-3-methylglutaconyl-CoA-forming) | (S)-3-Hydroxy-3-methylglutaryl-CoA <-> H2O + 3-Methylglutaconyl-CoA | system | 4.2.1.18 | PP_4066 or PP_4030 | -
3-Methylcrotonoyl-CoA:carbon-dioxide ligase (ADP-forming) | ATP + HCO3- + 3-Methylcrotonyl-CoA <-> ADP + Orthophosphate + 3-Methylglutaconyl-CoA | system | 6.4.1.4 | PP_4067 or PP_0558 or PP_4065 | -
2-methylpropanoyl-CoA:(acceptor) 2,3-oxidoreductase | Acceptor + 2-Methylpropanoyl-CoA <-> Reduced acceptor + 2-Methylprop-2-enoyl-CoA | system | 1.3.8.1, 1.3.8.7, 1.3.99.12, 1.3.99.- | PP_2216 or PP_3492 or PP_4948 or PP_3725 or PP_2039 or PP_2793 or PP_2437 or PP_4780 | -
(S)-2-methylbutanoyl-CoA:acceptor 2,3-oxidoreductase | Acceptor + (S)-2-Methylbutanoyl-CoA <-> Reduced acceptor + 2-Methylbut-2-enoyl-CoA | system | 1.3.8.1, 1.3.8.7, 1.3.99.12 | PP_2216 or PP_3492 or PP_4948 or PP_3725 or PP_2039 or PP_2793 or PP_2437 or PP_4780 | -
(2S,3S)-3-Hydroxy-2-methylbutanoyl-CoA hydro-liase | (2S,3S)-3-Hydroxy-2-methylbutanoyl-CoA <-> H2O + 2-Methylbut-2-enoyl-CoA | system | 4.2.1.17 | PP_2136 or PP_2217 or PP_3726 or PP_3284 or PP_4030 or PP_3491 or PP_1412 or PP_3732 or PP_1845 | -
(S)-3-Hydroxyisobutyryl-CoA hydro-lyase | H2O + 2-Methylprop-2-enoyl-CoA <-> (S)-3-Hydroxyisobutyryl-CoA | system | 4.2.1.17 | PP_2136 or PP_2217 or PP_3726 or PP_3284 or PP_4030 or PP_3491 or PP_1412 or PP_3732 or PP_1845 | -
3-methylbutanoyl-CoA:electron-transfer flavoprotein 2,3-oxidoreductase | FAD + 3-Methylbutanoyl-CoA <-> FADH2 + 3-Methylcrotonyl-CoA | system | 1.3.8.4, 1.3.8.7 | PP_2216 or PP_3492 or PP_4064 or PP_3725 or PP_2039 or PP_2793 or PP_2437 or PP_4780 | -
3-hydroxyisovaleryl-CoA hydro-lyase | 3-Hydroxyisovaleryl-CoA <-> H2O + 3-Methylcrotonyl-CoA | system | 4.2.1.17 | PP_2136 or PP_2217 or PP_3726 or PP_3284 or PP_4030 or PP_3491 or PP_1412 or PP_3732 or PP_1845 | -

Genes: PP_4667, PP_0597, PP_3754, PP_2137, PP_2051, PP_3355, PP_0582, PP_4617, PP_3511, PP_3071, PP_4067, PP_0558, PP_5347, PP_4066, PP_4030, PP_2216, PP_3492, PP_4948, PP_3725, PP_2039, PP_2793, PP_2437, PP_4780, PP_0338, PP_4403, PP_4243, PP_2038, PP_4549, PP_4550, PP_2487, PP_3646, PP_1948, PP_5372, PP_2694, PP_5120, PP_5258, PP_4064, PP_2136, PP_2217, PP_3726, PP_3284, PP_3491, PP_1412, PP_3732, PP_1845, PP_4065, PP_0596, PP_0214, PP_4108, PP_4154, PP_4666, PP_1143, PP_0555, PP_4401, PP_0554, PP_4402